Lysine degradation in Lactobacillus casei (strain ATCC 334)
Subsystem of Path2Models BMID000000141645, a genome-scale metabolic model of Lactobacillus casei (strain ATCC 334). It holds 5 reactions and 5 genes.
The model assigns no subsystems; reactions are grouped by the KEGG pathway of their KEGG reaction, so a group may be only a fragment of its pathway. Arrows are two-way because the pipeline did not curate directions.

1. Acetyl-CoA:acetyl-CoA C-acetyltransferase (MNXR341_i), EC 2.3.1.16, 2.3.1.9
   CoA + acetoacetyl-CoA(4-) ⇌ 2 acetyl-CoA(4-)  (intracellular)
   Genes: LSEI_1787

2. lysine racemase (MNXR3352_i), EC 5.1.1.5, 5.1.1.9
   L-lysinium(1+) ⇌ D-lysinium(1+)  (intracellular)

3. N6-(L-1,3-Dicarboxypropyl)-L-lysine:NAD+ oxidoreductase (MNXR32776_i), EC 1.5.1.9
   H2O + L-saccharopine + NAD(+) ⇌ H(+) + NADH(2-) + allysine zwitterion + L-glutamate  (intracellular)
   Genes: MetaCyc_GH4S_1214_MONOMER or MetaCyc_GH4S_2220_MONOMER or MetaCyc_GH4S_2425_MONOMER

4. (S)-3-Hydroxybutanoyl-CoA hydro-lyase (MNXR1863_i), EC 4.2.1.-, 4.2.1.116, 4.2.1.17, 4.2.1.55
   H2O + crotonoyl-CoA(4-) ⇌ (S)-3-hydroxybutanoyl-CoA(4-)  (intracellular)

5. L-lysine carboxy-lyase (cadaverine-forming) (MNXR3346_i), EC 4.1.1.18
   H(+) + L-lysinium(1+) ⇌ CO(2) + cadaverine  (intracellular)
   Genes: MetaCyc_GH4S_1653_MONOMER